548479.6 (emmamglass/ProbioticsAndWomensHealth): Aminobenzoate degradation
Organism: Mobiluncus curtisii ATCC 43063
4 reactions and 5 genes.
The model file names no subsystems; reactions are grouped by the subsystem or pathway that their identifiers have in BiGG, VMH, KEGG or MetaCyc, so a group may be only a fragment of its pathway.
The model names genes by KEGG entries, such as phr:C6569_00880. These are probably homologs, not this organism's own genes.

- Vanillin + H2O + NAD <=> Vanillate + NADH + 2 H+ in the cytosol. vanillin:NAD oxidoreductase (EC 1.2.1.67), encoded by phr:C6569_00880.
- Benzamide + H2O => NH3 + Benzoate in the cytosol. Acylamide aminohydrolase (EC 3.5.1.4), encoded by vei:Veis_0353 or lagg:B0E33_10030.
- Benzoyl phosphate + H2O => Phosphate + H+ + Benzoate in the cytosol. Benzoyl phosphate phosphohydrolase (EC 3.6.1.7), encoded by pecq:AD017_30410.
- (S)-Mandelate + FMN <=> Benzoylformate + FMNH2 in the cytosol. (S)-2-Hydroxy-2-Phenylacetate:Acceptor 2-Oxidoreductase (EC 1.1.99.31), encoded by bhm:D558_0941.